AGORA2 Pseudomonas stutzeri TS44: Nucleotide salvage pathway
Organism: Pseudomonas stutzeri TS44
4 reactions and 4 genes.
Reactions are grouped by the subsystem they have in other AGORA2 strains.

1. Adenine Phosphoribosyltransferase (ADPT), EC 2.4.2.7, 2.4.2.8
   Adenine + 5-Phospho-alpha-D-ribose 1-diphosphate -> AMP + Diphosphate  (cytoplasm)
   Genes: YO5_RS14460

2. Guanine Phosphoribosyltransferase (GUAPRT), EC 2.4.2.22, 2.4.2.7, 2.4.2.8
   Guanine + 5-Phospho-alpha-D-ribose 1-diphosphate -> GMP + Diphosphate  (cytoplasm)
   Genes: YO5_RS09645

3. Hypoxanthine Phosphoribosyltransferase (Hypoxanthine) (HXPRT), EC 2.4.2.8
   Hypoxanthine + 5-Phospho-alpha-D-ribose 1-diphosphate -> IMP + Diphosphate  (cytoplasm)
   Genes: YO5_RS09645

4. uracil phosphoribosyltransferase (UPPRT), EC 2.4.2.9
   5-Phospho-alpha-D-ribose 1-diphosphate + uracil -> Diphosphate + UMP  (cytoplasm)
   Genes: (YO5_RS09650 or YO5_RS01070) and YO5_RS01070